A KEGG organism pathway
Organism: Sulfitobacter sp. D7 (Prokaryotes > Bacteria > Alphaproteobacteria > Sulfitobacter)
Genes are placed on KEGG's reference pathway by orthology. The organism may not use every step.

[Reactions]
* di-trans,poly-cis-Undecaprenyl diphosphate => di-trans,poly-cis-Undecaprenyl phosphate. di-trans,poly-cis-Undecaprenyl diphosphate + H2O <=> di-trans,poly-cis-Undecaprenyl phosphate + Orthophosphate (R05627, EC 3.6.1.27). Catalysed by undecaprenyl-diphosphatase: B5M07_01255.

This pathway is Teichoic acid biosynthesis - Sulfitobacter sp. D7.
KEGG pathway suld00552
Class: Metabolism > Glycan biosynthesis and metabolism
